Pathway: Quorum sensing - Klebsiella michiganensis RC10
KEGG pathway kmi02024
Organism: Klebsiella michiganensis RC10 (Prokaryotes > Bacteria > Enterobacteria > Klebsiella)
Projected from a reference pathway through KEGG orthologs, so not all of it need apply to this organism.
Class: Cellular Processes > Cellular community - prokaryotes

Quorum sensing (QS) is a regulatory system that allows bacteria to share information about cell density and adjust gene expression accordingly. All QS bacteria produce and release chemical signal molecules called autoinducers (AIs) that increase in concentration as a function of cell density. The most commonly studied AIs belong to one of the following three categories: acylated homoserine lactones, also referred to as AI-1, used by Gram-negative bacteria; peptide signals, used by Gram-positive bacteria; and AI-2, used by both Gram-negative and Gram-positive bacteria. QS can be divided into at least 4 steps: production of AIs by the bacterial cell; release of AIs, either actively or passively, into the surrounding environment; recognition of AIs by specific receptors; and leading to changes in gene regulation once they exceed a threshold concentration. The processes controlled by QS include virulence, competence, conjugation, antibiotic production, motility, sporulation, and biofilm formation.

Interactions and regulation (reference wiring, genes placed by orthology):
  Key: -> activation, -| inhibition, => induced expression, =| repressed expression, --- binding, -+- dissociation, ..> indirect effect, -/- lost interaction, ... state change.
  VW41_20405 [qseC] -> VW41_20400 [qseB]; VW41_05910 [kdpE]; VW41_17345 [glrR] (phosphorylation)
  VW41_20400 [qseB] => VW41_13490 [flhD]; VW41_13485 [flhC]
  VW41_17355 [glrK] -> VW41_17345 [glrR] (phosphorylation)
  VW41_18715 [luxS] is linked to R-THMF (relation type not given)
  R-THMF is linked to VW41_02425 [lsrR] (relation type not given)
  VW41_02425 [lsrR] =| VW41_02430 [lsrA]; VW41_02445 [lsrB]; VW41_02435 [lsrC]; VW41_02440 [lsrD]; VW41_02450 [lsrF]; VW41_02455 [lsrG]; VW41_02420 [lsrK]; VW41_02425 [lsrR]
  VW41_14330 [expI] is linked to VW41_14335 [expR] via N-(3-Oxohexanoyl)-L-homoserine lactone/N-(3-Oxooctanoyl)homoserine lactone
  VW41_14335 [expR] => VW41_14330 [expI]; VW41_14335 [expR]
  VW41_14335 [expR] =| VW41_14335 [expR]; rcsA
  VW41_12095 [rpfF] is linked to VW41_12090 [gmr] via cis-2-Dodecenoic acid
  VW41_12090 [gmr] ..> VW41_18420 [bapA]
  VW41_21870 [crp] => VW41_00755 [zur]

Genes:
  VW41_18715: S-ribosylhomocysteinase [K07173; EC 4.4.1.21]
  hfq (VW41_02090): RNA-binding protein Hfq [K03666]
  VW41_12240: anthranilate synthase component I [K01657; EC 4.1.3.27]
  VW41_14600: hypothetical protein [K12990; EC 2.4.1.-]
  VW41_09095: phospho-2-dehydro-3-deoxyheptonate aldolase [K01626; EC 2.5.1.54]
  VW41_06100: phospho-2-dehydro-3-deoxyheptonate aldolase [K01626; EC 2.5.1.54]
  VW41_18330: phospho-2-dehydro-3-deoxyheptonate aldolase [K01626; EC 2.5.1.54]
  VW41_20405: sensor protein QseC [K07645; EC 2.7.13.3]
  VW41_20400: transcriptional regulator [K07666]
  VW41_17355: histidine kinase [K07711; EC 2.7.13.3]
  VW41_17345: response regulator GlrR [K07715]
  VW41_13490: transcriptional regulator [K02403]
  VW41_13485: transcriptional regulator [K02402]
  VW41_05910: transcriptional regulator [K07667]
  VW41_13610: LuxR family transcriptional regulator [K07782]
  VW41_02445: autoinducer 2-binding protein lsrB [K10555]
  VW41_02435: ABC transporter permease [K10556]
  VW41_02440: autoinducer 2 import system permease LsrD [K10557]
  VW41_02430: ABC transporter ATP-binding protein [K10558]
  VW41_02420: autoinducer kinase [K11216; EC 2.7.1.189]
  VW41_02425: transcriptional regulator LsrR [K11531]
  VW41_02450: autoinducer 2 aldolase [K08321; EC 2.3.1.245]
  VW41_02455: autoinducer-2 (AI-2) modifying protein LsrG [K11530; EC 5.3.1.32]
  VW41_11660: spermidine/putrescine ABC transporter permease [K02053]
  VW41_11665: ABC transporter permease [K02054]
  VW41_22285: leucine ABC transporter substrate-binding protein [K01999]
  VW41_22295: leucine ABC transporter substrate-binding protein [K01999]
  VW41_22280: branched-chain amino acid transporter permease subunit LivH [K01997]
  livM (VW41_22275): leucine/isoleucine/valine transporter permease subunit [K01998]
  livG (VW41_22270): leucine/isoleucine/valine transporter ATP-binding subunit [K01995]
  livF (VW41_22265): leucine/isoleucine/valine transporter ATP-binding subunit [K01996]
  VW41_07535: beta-lactamase [K13075; EC 3.1.1.81]
  VW41_14330: N-acyl homoserine lactone synthase CroI [K22956; EC 2.3.1.184]
  VW41_14335: transcriptional regulator [K19734]
  rcsA (VW41_13795): capsule biosynthesis protein CapA [K07781]
  VW41_12095: enoyl-CoA hydratase [K13816]
  VW41_12090: RNase II stability modulator [K14051; EC 3.1.4.52]
  VW41_18420: large repetitive protein [K20276]
  VW41_13005: long-chain fatty acid--CoA ligase [K01897; EC 6.2.1.3]
  VW41_21870: Crp/Fnr family transcriptional regulator [K10914]
  VW41_00755: zinc uptake transcriptional repressor [K09823]
  ribA (VW41_12165): GTP cyclohydrolase [K01497; EC 3.5.4.25]
  ribD (VW41_04755): 5-amino-6-(5-phosphoribosylamino)uracil reductase [K11752; EC 3.5.4.26, 1.1.1.193]
  VW41_07770: multidrug transporter [K18139]
  VW41_12435: peptide ABC transporter substrate-binding protein [K15580]
  VW41_07485: peptide ABC transporter substrate-binding protein [K15580]
  VW41_11990: peptide ABC transporter substrate-binding protein [K15580]
  oppB (VW41_12430): oligopeptide transporter permease [K15581]
  VW41_12425: peptide ABC transporter permease [K15582]
  oppD (VW41_12420): oligopeptide transporter ATP-binding component [K15583]
  VW41_12415: peptide ABC transporter ATP-binding protein [K10823]
  VW41_04475: ABC transporter substrate-binding protein [K02035]
  VW41_13530: peptide ABC transporter substrate-binding protein [K02035]
  VW41_14135: hypothetical protein [K02035]
  VW41_02490: ABC transporter substrate-binding protein [K02035]
  VW41_11540: ABC transporter substrate-binding protein [K02035]
  VW41_03080: peptide ABC transporter substrate-binding protein [K02035]
  VW41_11750: ABC transporter substrate-binding protein [K02035]
  VW41_04470: diguanylate cyclase [K02033]
  VW41_13525: peptide permease [K02033]
  VW41_14130: ABC transporter permease [K02033]
  VW41_02485: peptide ABC transporter permease [K02033]
  VW41_03085: ABC transporter permease [K02033]
  VW41_11755: peptide ABC transporter permease [K02033]
  VW41_04465: peptide ABC transporter permease [K02034]
  VW41_13520: peptide ABC transporter permease [K02034]
  VW41_14125: ABC transporter permease [K02034]
  VW41_02480: peptide ABC transporter permease [K02034]
  VW41_11545: peptide ABC transporter permease [K02034]
  VW41_03090: ABC transporter permease [K02034]
  VW41_11760: ABC transporter permease [K02034]
  VW41_13515: peptide ABC transporter ATP-binding protein [K02031]
  VW41_11575: hypothetical protein [K02031]
  VW41_03095: ABC transporter [K02031]
  VW41_11765: ABC transporter ATP-binding protein [K02031]
  VW41_04460: peptide ABC transporter ATPase [K02031]
  VW41_02475: peptide ABC transporter ATP-binding protein [K02031]
  VW41_04455: peptide ABC transporter substrate-binding protein [K02032]
  VW41_02470: peptide ABC transporter ATP-binding protein [K02032]
  VW41_13510: peptide ABC transporter substrate-binding protein [K02032]
  VW41_22970: membrane protein insertase [K03217]
  secE (VW41_18220): preprotein translocase subunit SecE [K03073]
  secG (VW41_21085): preprotein translocase subunit SecG [K03075]
  secY (VW41_21645): preprotein translocase subunit SecY [K03076]
  yajC (VW41_04715): preprotein translocase subunit YajC [K03210]
  secA (VW41_03540): preprotein translocase subunit SecA [K03070; EC 7.4.2.8]
  VW41_22330: cell division protein FtsY [K03110]
  VW41_00305: preprotein translocase subunit SecB [K03071]
  VW41_18370: signal recognition particle [K03106; EC 3.6.5.4]
